# Biosynthesis of secondary metabolites - Candidatus Formimonas warabiya (part 2 of 2)
KEGG pathway fwa01110
Organism: Candidatus Formimonas warabiya (Prokaryotes > Bacteria > Clostridia > Formimonas)
The steps and any description are KEGG's general ones. This genome's genes are matched to them by orthology.

## Further reactions
  Ultra-long-chain di-unsaturated 3-oxo-fatty acyl-[acyl-carrier protein] <=> Ultra-long-chain di-unsaturated (3R)-3-hydroxyacyl-[acyl-carrier protein]. Ultra-long-chain di-unsaturated (3R)-3-hydroxyacyl-[acyl-carrier protein] + NADP+ <=> Ultra-long-chain di-unsaturated 3-oxo-fatty acyl-[acyl-carrier protein] + NADPH + H+ (R13271, EC 1.1.1.-). Catalysed by meromycolic acid 3-oxoacyl-[acyl-carrier protein] reductase: DCMF_21330.
  Acetyl-CoA <=> Malonyl-CoA. ATP + Acetyl-CoA + HCO3- <=> ADP + Orthophosphate + Malonyl-CoA (R00742, EC 6.4.1.2). Catalysed by acetyl-CoA carboxylase biotin carboxyl carrier protein: DCMF_06355.
  Acetaldehyde <=> Acetate. Acetaldehyde + NAD+ + H2O <=> Acetate + NADH + H+ (R00710, EC 1.2.1.3). Catalysed by aldehyde dehydrogenase (NAD+): DCMF_09045.
  Acetate <=> Acetyl-CoA. ATP + Acetate + CoA <=> AMP + Diphosphate + Acetyl-CoA (R00235, EC 6.2.1.1). Catalysed by acetyl-CoA synthetase: DCMF_24555.
  Acetaldehyde <=> Acetate. Acetaldehyde + NADP+ + H2O <=> Acetate + NADPH + H+ (R00711, EC 1.2.1.-). Catalysed by aldehyde dehydrogenase: DCMF_08405.
  Malonyl-CoA <=> Dodecanoyl-[acyl-carrier protein]. Malonyl-CoA + Acetyl-CoA <=> Dodecanoyl-[acyl-carrier protein] (R11671). Catalysed by 3-oxoacyl-[acyl-carrier protein] reductase: DCMF_02380, DCMF_07575, DCMF_25180, DCMF_25215, DCMF_27075; [acyl-carrier-protein] S-malonyltransferase: DCMF_07580.
  Oxaloacetate <=> Phosphoenolpyruvate. ATP + Oxaloacetate <=> ADP + Phosphoenolpyruvate + CO2 (R00341, EC 4.1.1.49). Catalysed by phosphoenolpyruvate carboxykinase (ATP): DCMF_08990, DCMF_17770.
  2,3-Bis-(O-geranylgeranyl)-sn-glycerol 1-phosphate <=> 2,3-Bis-(O-phytanyl)-sn-glycerol 1-phosphate. 2,3-Bis-(O-phytanyl)-sn-glycerol 1-phosphate + 8 NAD+ <=> 2,3-Bis-(O-geranylgeranyl)-sn-glycerol 1-phosphate + 8 NADH + 8 H+ (R10325, EC 1.3.1.101). Catalysed by digeranylgeranylglycerophospholipid reductase: DCMF_14630.
  2,3-Bis-(O-geranylgeranyl)-sn-glycerol 1-phosphate <=> 2,3-Bis-(O-phytanyl)-sn-glycerol 1-phosphate. 2,3-Bis-(O-phytanyl)-sn-glycerol 1-phosphate + 8 NADP+ <=> 2,3-Bis-(O-geranylgeranyl)-sn-glycerol 1-phosphate + 8 NADPH + 8 H+ (R10326, EC 1.3.1.101). Catalysed by digeranylgeranylglycerophospholipid reductase: DCMF_14630.
  2,3-Bis-(O-geranylgeranyl)-sn-glycerol 1-phosphate <=> 2,3-Bis-(O-phytanyl)-sn-glycerol 1-phosphate. 2,3-Bis-(O-phytanyl)-sn-glycerol 1-phosphate + Acceptor <=> 2,3-Bis-(O-geranylgeranyl)-sn-glycerol 1-phosphate + Reduced acceptor (R10331, EC 1.3.7.11). Catalysed by digeranylgeranylglycerophospholipid reductase: DCMF_14630.
  Pyruvate <=> Phosphoenolpyruvate. ATP + Pyruvate <=> ADP + Phosphoenolpyruvate (R00200, EC 2.7.1.40). Catalysed by pyruvate kinase: DCMF_00490, DCMF_01790.
  Pyruvate <=> Acetyl-CoA. Pyruvate + CoA + NAD+ <=> Acetyl-CoA + CO2 + NADH + H+ (R00209, EC 1.2.1.104). Catalysed by dihydrolipoyl dehydrogenase: DCMF_01220, DCMF_21785.
  Pyruvate <=> Acetyl-CoA. 2 Reduced ferredoxin + Acetyl-CoA + CO2 + 2 H+ <=> 2 Oxidized ferredoxin + Pyruvate + CoA (R01196, EC 1.2.7.1, 1.2.7.11). Catalysed by pyruvate ferredoxin oxidoreductase alpha subunit: porA (DCMF_08025); pyruvate ferredoxin oxidoreductase beta subunit: DCMF_08030, DCMF_13985, DCMF_17495; pyruvate ferredoxin oxidoreductase delta subunit: DCMF_08020, DCMF_13975, DCMF_17505, DCMF_23195; pyruvate ferredoxin oxidoreductase gamma subunit: DCMF_08015, DCMF_13970, DCMF_17510; 2-oxoglutarate/2-oxoacid ferredoxin oxidoreductase subunit alpha: DCMF_00440, DCMF_06125, DCMF_09680, DCMF_10360, DCMF_18355, DCMF_22710, DCMF_28365; 2-oxoglutarate/2-oxoacid ferredoxin oxidoreductase subunit beta: DCMF_00445, DCMF_06120, DCMF_09675, DCMF_10355, DCMF_18360, DCMF_22715, DCMF_28370; pyruvate-ferredoxin/flavodoxin oxidoreductase: DCMF_18240.
  4-Coumarate <=> 4-Hydroxystyrene. 4-Coumarate <=> 4-Hydroxystyrene + CO2 (R02952, EC 4.1.1.102). Catalysed by flavin prenyltransferase: DCMF_17050, DCMF_22795.
  Sinapyl alcohol <=> Syringyl lignin (R03919, EC 1.11.1.21). Catalysed by catalase-peroxidase: DCMF_19780.
  L-Tyrosine <=> 3-(4-Hydroxyphenyl)pyruvate. L-Tyrosine + 2-Oxoglutarate <=> 3-(4-Hydroxyphenyl)pyruvate + L-Glutamate (R00734, EC 2.6.1.9). Catalysed by histidinol-phosphate aminotransferase: DCMF_00295, DCMF_24495, DCMF_26330, DCMF_26440, DCMF_26640.
  Coniferyl alcohol <=> Guaiacyl lignin (R02596, EC 1.11.1.21). Catalysed by catalase-peroxidase: DCMF_19780.
  4-Coumaryl alcohol <=> p-Hydroxyphenyl lignin (R04007, EC 1.11.1.21). Catalysed by catalase-peroxidase: DCMF_19780.
  Dimethylallyl diphosphate <=> tRNA containing 6-isopentenyladenosine. Dimethylallyl diphosphate + tRNA adenine <=> Diphosphate + tRNA containing 6-isopentenyladenosine (R01122, EC 2.5.1.75). Catalysed by tRNA dimethylallyltransferase: DCMF_05125.
  2,3-Dihydroxybenzoate <=> Enterochelin. 6 ATP + 3 2,3-Dihydroxybenzoate + 3 L-Serine <=> Enterochelin + 6 AMP + 6 Diphosphate (R07644, EC 6.3.2.14). Catalysed by 2,3-dihydroxybenzoate---[aryl-carrier protein] ligase: DCMF_16105.
  (S)-2-Acetolactate <=> (R)-Acetoin. (S)-2-Acetolactate <=> (R)-Acetoin + CO2 (R02948, EC 4.1.1.5). Catalysed by acetolactate decarboxylase: DCMF_26570.
  L-Valine <=> 3-Methyl-2-oxobutanoic acid. L-Valine + H2O + NAD+ <=> 3-Methyl-2-oxobutanoic acid + Ammonia + NADH + H+ (R01434, EC 1.4.1.9). Catalysed by leucine dehydrogenase: DCMF_16555, DCMF_18320.
  L-Isoleucine <=> (S)-3-Methyl-2-oxopentanoic acid. L-Isoleucine + NAD+ + H2O <=> (S)-3-Methyl-2-oxopentanoic acid + Ammonia + NADH + H+ (R02196, EC 1.4.1.9). Catalysed by leucine dehydrogenase: DCMF_16555, DCMF_18320.
  2-Oxoglutarate <=> Succinyl-CoA. 2 Reduced ferredoxin + Succinyl-CoA + CO2 + 2 H+ <=> 2 Oxidized ferredoxin + 2-Oxoglutarate + CoA (R01197, EC 1.2.7.11, 1.2.7.3). Catalysed by 2-oxoglutarate/2-oxoacid ferredoxin oxidoreductase subunit alpha: DCMF_00440, DCMF_06125, DCMF_09680, DCMF_10360, DCMF_18355, DCMF_22710, DCMF_28365; 2-oxoglutarate/2-oxoacid ferredoxin oxidoreductase subunit beta: DCMF_00445, DCMF_06120, DCMF_09675, DCMF_10355, DCMF_18360, DCMF_22715, DCMF_28370; 2-oxoglutarate ferredoxin oxidoreductase subunit delta: DCMF_00435, DCMF_06130, DCMF_09685, DCMF_10365, DCMF_18370, DCMF_22705, DCMF_28360; 2-oxoglutarate ferredoxin oxidoreductase subunit gamma: DCMF_00450, DCMF_06115, DCMF_09670, DCMF_10350, DCMF_22720, DCMF_28375.
  2-Oxoglutarate <=> Succinyl-CoA. 2-Oxoglutarate + CoA + NAD+ <=> Succinyl-CoA + CO2 + NADH + H+ (R08549, EC 1.2.1.105). Catalysed by dihydrolipoyl dehydrogenase: DCMF_01220, DCMF_21785.
  L-Glutamate <=> 2-Oxoglutarate. 2 L-Glutamate + NADP+ <=> L-Glutamine + 2-Oxoglutarate + NADPH + H+ (R00114, EC 1.4.1.13). Catalysed by glutamate synthase (NADPH) large chain: DCMF_21380; glutamate synthase (NADPH) small chain: gltD (DCMF_21385).
  L-Glutamate <=> L-Glutamyl 5-phosphate. ATP + L-Glutamate <=> ADP + L-Glutamyl 5-phosphate (R00239, EC 2.7.2.11). Catalysed by glutamate 5-kinase: DCMF_12405.
  L-Glutamate <=> N-Acetyl-L-glutamate. Acetyl-CoA + L-Glutamate <=> CoA + N-Acetyl-L-glutamate (R00259, EC 2.3.1.1). Catalysed by amino-acid N-acetyltransferase: DCMF_23360; glutamate N-acetyltransferase / amino-acid N-acetyltransferase: DCMF_22985.
  N-Acetyl-L-glutamate <=> N-Acetyl-L-glutamate 5-phosphate. ATP + N-Acetyl-L-glutamate <=> ADP + N-Acetyl-L-glutamate 5-phosphate (R02649, EC 2.7.2.8). Catalysed by acetylglutamate kinase: DCMF_22990.
  Uroporphyrinogen I <=> Coproporphyrinogen I. Uroporphyrinogen I <=> Coproporphyrinogen I + 4 CO2 (R04972, EC 4.1.1.37). Catalysed by uroporphyrinogen decarboxylase: DCMF_06010, DCMF_13840, DCMF_14815, DCMF_24065, DCMF_26290, DCMF_26305.
  Coproporphyrinogen III <=> Coproporphyrin III. Coproporphyrinogen III + 3 Oxygen <=> Coproporphyrin III + 3 Hydrogen peroxide (R04178, EC 1.3.3.15). Catalysed by protoporphyrinogen/coproporphyrinogen III oxidase: DCMF_13830.
  3-Phospho-D-glycerate <=> 3-Phospho-D-glyceroyl phosphate. ATP + 3-Phospho-D-glycerate <=> ADP + 3-Phospho-D-glyceroyl phosphate (R01512, EC 2.7.2.3). Catalysed by phosphoglycerate kinase: DCMF_14600.
  3-Phospho-D-glycerate <=> 3-Phosphonooxypyruvate. 3-Phospho-D-glycerate + NAD+ <=> 3-Phosphonooxypyruvate + NADH + H+ (R01513, EC 1.1.1.95). Catalysed by D-3-phosphoglycerate dehydrogenase / 2-oxoglutarate reductase: DCMF_00555, DCMF_01065, DCMF_05510.
  L-Serine <=> Pyruvate. L-Serine <=> Pyruvate + Ammonia (R00220, EC 4.3.1.17). Catalysed by L-serine dehydratase: DCMF_10775, DCMF_10780, DCMF_25725.
  O-Phospho-L-serine <=> 3-Phosphonooxypyruvate. O-Phospho-L-serine + 2-Oxoglutarate <=> 3-Phosphonooxypyruvate + L-Glutamate (R04173, EC 2.6.1.52). Catalysed by phosphoserine aminotransferase: DCMF_01075.
  L-Cystathionine <=> L-Homocysteine. L-Cystathionine + H2O <=> L-Homocysteine + Ammonia + Pyruvate (R01286, EC 4.4.1.13). Catalysed by cysteine-S-conjugate beta-lyase: DCMF_27530.
  L-Homocysteine <=> L-Methionine. 5-Methyltetrahydrofolate + L-Homocysteine <=> Tetrahydrofolate + L-Methionine (R00946, EC 2.1.1.13). Catalysed by 5-methyltetrahydrofolate--homocysteine methyltransferase: DCMF_02220, DCMF_11245, DCMF_14835.
  2-(2'-Methylthio)ethylmalic acid <=> 3-(2'-Methylthio)ethylmalic acid (R08620, EC 4.2.1.170). Catalysed by 3-isopropylmalate/(R)-2-methylmalate dehydratase large subunit: DCMF_11200, DCMF_14760, DCMF_16305.
  2-Oxo-5-methylthiopentanoic acid <=> Homomethionine. 2-Oxo-5-methylthiopentanoic acid + L-Amino acid <=> Homomethionine + 2-Oxo acid (R08622, EC 2.6.1.-). Catalysed by branched-chain amino acid aminotransferase: DCMF_10510, DCMF_11225.
  D-Glycerate <=> 2-Phospho-D-glycerate. D-Glycerate + ATP <=> 2-Phospho-D-glycerate + ADP (R08572, EC 2.7.1.165). Catalysed by glycerate 2-kinase: DCMF_08150.
  2-Phospho-D-glycerate <=> Phosphoenolpyruvate. 2-Phospho-D-glycerate <=> Phosphoenolpyruvate + H2O (R00658, EC 4.2.1.11). Catalysed by enolase 1/2/3: DCMF_11075, DCMF_14585.
  2-Phospho-D-glycerate <=> 3-Phospho-D-glycerate (R01518, EC 5.4.2.12). Catalysed by 2,3-bisphosphoglycerate-independent phosphoglycerate mutase: DCMF_14590; 2,3-bisphosphoglycerate-independent phosphoglycerate mutase: DCMF_02760.
  Ammonia <=> Carbamoyl phosphate. ATP + Ammonia + HCO3- <=> ADP + Carbamoyl phosphate + H2O (R00150, EC 2.7.2.2). Catalysed by carbamate kinase: DCMF_08985.
  Ammonia <=> L-Glutamine. L-Glutamine + H2O <=> L-Glutamate + Ammonia (R00256, EC 6.3.5.5). Catalysed by carbamoyl-phosphate synthase large subunit: DCMF_08855, DCMF_13720, DCMF_20660, DCMF_23000; carbamoyl-phosphate synthase small subunit: DCMF_08860.
  L-Proline <=> (S)-1-Pyrroline-5-carboxylate. L-Proline + NAD+ <=> (S)-1-Pyrroline-5-carboxylate + NADH + H+ (R01248, EC 1.5.1.2). Catalysed by pyrroline-5-carboxylate reductase: DCMF_09330, DCMF_12650.
  L-Proline <=> (S)-1-Pyrroline-5-carboxylate. L-Proline + NADP+ <=> (S)-1-Pyrroline-5-carboxylate + NADPH + H+ (R01251, EC 1.5.1.2). Catalysed by pyrroline-5-carboxylate reductase: DCMF_09330, DCMF_12650.
  ATP + Glycerol <=> ADP + sn-Glycerol 3-phosphate (R00847, EC 2.7.1.30). Catalysed by glycerol kinase: DCMF_00220.
  ADP <=> ATP. ATP + H2O <=> ADP + Orthophosphate (R00086, EC 3.6.1.15). Catalysed by nucleoside-triphosphatase: DCMF_09155.
  Links D-Glyceraldehyde and D-Glycerate. D-Glyceraldehyde + NAD+ + H2O <=> D-Glycerate + NADH + H+ (R01752, EC 1.2.1.3). Catalysed by aldehyde dehydrogenase (NAD+): DCMF_09045.
  Links Triacylglycerol and 1,2-Diacyl-sn-glycerol. Triacylglycerol + H2O <=> 1,2-Diacyl-sn-glycerol + Fatty acid (R02250, EC 3.1.1.3). Catalysed by triacylglycerol lipase: DCMF_12225, DCMF_12230.
  CDP-diacylglycerol <=> Phosphatidylserine. CDP-diacylglycerol + L-Serine <=> CMP + Phosphatidylserine (R01800, EC 2.7.8.8). Catalysed by CDP-diacylglycerol---serine O-phosphatidyltransferase: DCMF_05705.
  Phosphatidylserine <=> Phosphatidylethanolamine. Phosphatidylserine <=> Phosphatidylethanolamine + CO2 (R02055, EC 4.1.1.65). Catalysed by phosphatidylserine decarboxylase: DCMF_05710.
  Phosphatidate <=> CDP-diacylglycerol. CTP + Phosphatidate <=> Diphosphate + CDP-diacylglycerol (R01799, EC 2.7.7.41). Catalysed by phosphatidate cytidylyltransferase: DCMF_06850.
  Phosphatidate <=> 1-Acyl-sn-glycerol 3-phosphate. Phosphatidate + CoA <=> 1-Acyl-sn-glycerol 3-phosphate + Acyl-CoA (R02241, EC 2.3.1.51). Catalysed by 1-acyl-sn-glycerol-3-phosphate acyltransferase: DCMF_04305.
  Phosphatidylcholine <=> 1,2-Diacyl-sn-glycerol. Phosphatidylcholine + H2O <=> 1,2-Diacyl-sn-glycerol + Choline phosphate (R01312, EC 3.1.4.3). Catalysed by phospholipase C: DCMF_11910.
  1,2-Diacyl-sn-glycerol <=> Phosphatidate. ATP + 1,2-Diacyl-sn-glycerol <=> ADP + Phosphatidate (R02240, EC 2.7.1.107). Catalysed by diacylglycerol kinase (ATP): DCMF_20730.
  Phosphatidylethanolamine <=> 1,2-Diacyl-sn-glycerol. Phosphatidylethanolamine + H2O <=> 1,2-Diacyl-sn-glycerol + Ethanolamine phosphate (R02052, EC 3.1.4.3). Catalysed by phospholipase C: DCMF_11910.
  ADP <=> ATP. ATP + NDP <=> ADP + Nucleoside triphosphate (R00331, EC 2.7.4.6). Catalysed by nucleoside-diphosphate kinase: DCMF_21640.
  L-Ornithine <=> L-Glutamate 5-semialdehyde. L-Ornithine + 2-Oxoglutarate <=> L-Glutamate 5-semialdehyde + L-Glutamate (R00667, EC 2.6.1.13). Catalysed by ornithine--oxo-acid transaminase: DCMF_17320, DCMF_20240.
  L-Glutamate 5-semialdehyde <=> L-Glutamyl 5-phosphate. L-Glutamate 5-semialdehyde + Orthophosphate + NADP+ <=> L-Glutamyl 5-phosphate + NADPH + H+ (R03313, EC 1.2.1.41). Catalysed by glutamate-5-semialdehyde dehydrogenase: DCMF_12400.
  N-Acetyl-L-glutamate 5-semialdehyde <=> N-Acetyl-L-glutamate 5-phosphate. N-Acetyl-L-glutamate 5-semialdehyde + Orthophosphate + NADP+ <=> N-Acetyl-L-glutamate 5-phosphate + NADPH + H+ (R03443, EC 1.2.1.38). Catalysed by N-acetyl-gamma-glutamyl-phosphate reductase: DCMF_22980.
  S-Adenosylmethioninamine + Putrescine <=> Spermidine. S-Adenosylmethioninamine + Putrescine <=> 5'-Methylthioadenosine + Spermidine (R01920, EC 2.5.1.16). Catalysed by spermidine synthase: DCMF_02885, DCMF_23355, DCMF_28605.
  sn-Glycerol 3-phosphate <=> Glycerone phosphate. sn-Glycerol 3-phosphate + NAD+ <=> Glycerone phosphate + NADH + H+ (R00842, EC 1.1.1.94). Catalysed by glycerol-3-phosphate dehydrogenase (NAD(P)+): DCMF_04350.
  sn-Glycerol 3-phosphate <=> Glycerone phosphate. sn-Glycerol 3-phosphate + NADP+ <=> Glycerone phosphate + NADPH + H+ (R00844, EC 1.1.1.94). Catalysed by glycerol-3-phosphate dehydrogenase (NAD(P)+): DCMF_04350.
  sn-Glycerol 3-phosphate <=> Glycerone phosphate. sn-Glycerol 3-phosphate + FAD <=> Glycerone phosphate + FADH2 (R00848, EC 1.1.5.3). Catalysed by glycerol-3-phosphate dehydrogenase: DCMF_00185, DCMF_00535; glycerol-3-phosphate dehydrogenase subunit B: DCMF_00190.
  sn-Glycerol 3-phosphate <=> 1-Acyl-sn-glycerol 3-phosphate. Acyl phosphate + sn-Glycerol 3-phosphate <=> 1-Acyl-sn-glycerol 3-phosphate + Orthophosphate (R12241, EC 2.3.1.275). Catalysed by acyl phosphate:glycerol-3-phosphate acyltransferase: DCMF_04345.
  D-Ribulose 5-phosphate <=> D-Xylulose 5-phosphate (R01529, EC 5.1.3.1). Catalysed by ribulose-phosphate 3-epimerase: DCMF_07790.
  2-Polyprenyl-6-methoxy-1,4-benzoquinone <=> 2-Polyprenyl-3-methyl-6-methoxy-1,4-benzoquinone. 2-Polyprenyl-6-methoxy-1,4-benzoquinone + S-Adenosyl-L-methionine <=> 2-Polyprenyl-3-methyl-6-methoxy-1,4-benzoquinone + S-Adenosyl-L-homocysteine (R08774). Catalysed by demethylmenaquinone methyltransferase / 2-methoxy-6-polyprenyl-1,4-benzoquinol methylase: DCMF_02765.
  D-Fructose 6-phosphate <=> D-Fructose 1,6-bisphosphate. ATP + D-Fructose 6-phosphate <=> ADP + D-Fructose 1,6-bisphosphate (R00756, EC 2.7.1.11). Catalysed by 6-phosphofructokinase 1: DCMF_01785; ATP-dependent phosphofructokinase / diphosphate-dependent phosphofructokinase: DCMF_16900.
  D-Fructose 1,6-bisphosphate <=> Glycerone phosphate + D-Glyceraldehyde 3-phosphate (R01068, EC 4.1.2.13). Catalysed by fructose 1,6-bisphosphate aldolase/phosphatase: DCMF_23290; fructose-bisphosphate aldolase, class II: DCMF_15545.
  D-Glyceraldehyde 3-phosphate <=> Glycerone phosphate (R01015, EC 5.3.1.1). Catalysed by triosephosphate isomerase (TIM): DCMF_14595.
  D-Glyceraldehyde 3-phosphate <=> 3-Phospho-D-glyceroyl phosphate. D-Glyceraldehyde 3-phosphate + Orthophosphate + NAD+ <=> 3-Phospho-D-glyceroyl phosphate + NADH + H+ (R01061, EC 1.2.1.12). Catalysed by glyceraldehyde 3-phosphate dehydrogenase (phosphorylating): DCMF_14605.
  D-Glyceraldehyde 3-phosphate + D-Fructose 6-phosphate <=> D-Erythrose 4-phosphate + D-Xylulose 5-phosphate. D-Fructose 6-phosphate + D-Glyceraldehyde 3-phosphate <=> D-Erythrose 4-phosphate + D-Xylulose 5-phosphate (R01067, EC 2.2.1.1). Catalysed by transketolase: DCMF_15125, DCMF_15130.
  D-Glyceraldehyde 3-phosphate + Sedoheptulose 7-phosphate <=> D-Xylulose 5-phosphate + D-Ribose 5-phosphate. Sedoheptulose 7-phosphate + D-Glyceraldehyde 3-phosphate <=> D-Ribose 5-phosphate + D-Xylulose 5-phosphate (R01641, EC 2.2.1.1). Catalysed by transketolase: DCMF_15125, DCMF_15130.
  D-Ribose 5-phosphate <=> 5-Phospho-alpha-D-ribose 1-diphosphate. ATP + D-Ribose 5-phosphate <=> AMP + 5-Phospho-alpha-D-ribose 1-diphosphate (R01049, EC 2.7.6.1). Catalysed by ribose-phosphate pyrophosphokinase: DCMF_21440.
  D-Glyceraldehyde 3-phosphate + Sedoheptulose 7-phosphate <=> D-Erythrose 4-phosphate + D-Fructose 6-phosphate. Sedoheptulose 7-phosphate + D-Glyceraldehyde 3-phosphate <=> D-Erythrose 4-phosphate + D-Fructose 6-phosphate (R08575, EC 2.2.1.2). Catalysed by transaldolase: DCMF_15540.
  D-Fructose 6-phosphate <=> D-Fructose 1,6-bisphosphate. D-Fructose 1,6-bisphosphate + H2O <=> D-Fructose 6-phosphate + Orthophosphate (R00762, EC 3.1.3.11). Catalysed by fructose 1,6-bisphosphate aldolase/phosphatase: DCMF_23290; fructose-1,6-bisphosphatase II: DCMF_15535.
  D-Fructose 6-phosphate <=> D-Fructose 1,6-bisphosphate. Diphosphate + D-Fructose 6-phosphate <=> Orthophosphate + D-Fructose 1,6-bisphosphate (R00764, EC 2.7.1.90). Catalysed by ATP-dependent phosphofructokinase / diphosphate-dependent phosphofructokinase: DCMF_16900.
  L-2-Aminoadipate <=> 2-Oxoadipate. L-2-Aminoadipate + 2-Oxoglutarate <=> 2-Oxoadipate + L-Glutamate (R01939, EC 2.6.1.39). Catalysed by 2-aminoadipate transaminase: DCMF_20150.
  2-Oxoadipate <=> Glutaryl-CoA. 2-Oxoadipate + CoA + NAD+ <=> Glutaryl-CoA + CO2 + NADH + H+ (R01933, EC 1.2.1.-). Catalysed by dihydrolipoyl dehydrogenase: DCMF_01220, DCMF_21785.
  Indole <=> L-Tryptophan. L-Serine + Indole <=> L-Tryptophan + H2O (R00674, EC 4.2.1.20). Catalysed by tryptophan synthase alpha chain: DCMF_05905; tryptophan synthase beta chain: DCMF_05910; tryptophan synthase beta chain: DCMF_04175.
  S-Adenosyl-L-methionine <=> S-Adenosylmethioninamine. S-Adenosyl-L-methionine + H+ <=> S-Adenosylmethioninamine + CO2 (R00178, EC 4.1.1.50). Catalysed by S-adenosylmethionine decarboxylase: DCMF_06795.
  L-Arginine <=> L-Citrulline. L-Arginine + H2O <=> L-Citrulline + Ammonia (R00552, EC 3.5.3.6). Catalysed by arginine deiminase: DCMF_17335, DCMF_20140.
  L-Arginine <=> Agmatine. L-Arginine <=> Agmatine + CO2 (R00566, EC 4.1.1.19). Catalysed by arginine decarboxylase: DCMF_18415, DCMF_23350; arginine decarboxylase: DCMF_05600.
  Agmatine <=> Putrescine. Agmatine + H2O <=> Putrescine + Urea (R01157, EC 3.5.3.11). Catalysed by agmatinase: DCMF_02890.
  Agmatine <=> N1-[(S)-3-amino-3-carboxypropyl]agmatine. N1-[(S)-3-amino-3-carboxypropyl]agmatine + NADP+ + H2O <=> Agmatine + L-Aspartate 4-semialdehyde + NADPH + H+ (R13291, EC 1.5.1.55). Catalysed by carboxyaminopropylagmatine dehydrogenase: DCMF_23335.
  N1-[(S)-3-amino-3-carboxypropyl]agmatine <=> N1-(3-Aminopropyl)agmatine. N1-[(S)-3-amino-3-carboxypropyl]agmatine <=> N1-(3-Aminopropyl)agmatine + CO2 (R13284, EC 4.1.1.127). Catalysed by carboxyaminopropylagmatine decarboxylase: DCMF_23340.
  Prephenate <=> 3-(4-Hydroxyphenyl)pyruvate. Prephenate + NAD+ <=> 3-(4-Hydroxyphenyl)pyruvate + CO2 + NADH + H+ (R01728, EC 1.3.1.12). Catalysed by prephenate dehydrogenase: DCMF_04290.
  Isocitrate <=> Oxalosuccinate. Isocitrate + NADP+ <=> Oxalosuccinate + NADPH + H+ (R01899, EC 1.1.1.42). Catalysed by isocitrate dehydrogenase: DCMF_10370, DCMF_22700, DCMF_23990.
  Oxalosuccinate <=> 2-Oxoglutarate. Oxalosuccinate <=> 2-Oxoglutarate + CO2 (R00268, EC 1.1.1.42). Catalysed by isocitrate dehydrogenase: DCMF_10370, DCMF_22700, DCMF_23990.
  (S)-Malate <=> Fumarate. (S)-Malate <=> Fumarate + H2O (R01082, EC 4.2.1.2). Catalysed by fumarate hydratase subunit alpha: DCMF_06095, DCMF_09475, DCMF_09600, DCMF_12060, DCMF_16010; fumarate hydratase subunit beta: DCMF_06090, DCMF_09480, DCMF_09605, DCMF_12055, DCMF_16005.
  D-Glucose 1-phosphate <=> alpha-D-Glucose 6-phosphate (R00959, EC 5.4.2.2). Catalysed by phosphomannomutase / phosphoglucomutase: DCMF_10800.
  alpha-D-Glucose 6-phosphate <=> beta-D-Glucose 6-phosphate (R02739, EC 5.3.1.9). Catalysed by glucose/mannose-6-phosphate isomerase: DCMF_15015.
  alpha-D-Glucose 6-phosphate <=> beta-D-Fructose 6-phosphate (R02740, EC 5.3.1.9). Catalysed by glucose/mannose-6-phosphate isomerase: DCMF_15015.
  alpha-D-Glucose 6-phosphate <=> D-Fructose 6-phosphate (R13199, EC 5.3.1.9). Catalysed by glucose/mannose-6-phosphate isomerase: DCMF_15015.
  D-Glucose 1-phosphate <=> D-Glucose 6-phosphate (R08639, EC 5.4.2.2). Catalysed by phosphomannomutase / phosphoglucomutase: DCMF_10800.
  D-Glucose 6-phosphate <=> D-Glucose. ATP + D-Glucose <=> ADP + D-Glucose 6-phosphate (R00299, EC 2.7.1.1). Catalysed by hexokinase: DCMF_05985.
  D-Glucose 6-phosphate <=> D-Fructose 6-phosphate (R00771, EC 5.3.1.9). Catalysed by glucose/mannose-6-phosphate isomerase: DCMF_15015.
  1D-myo-Inositol 3-phosphate <=> myo-Inositol. 1D-myo-Inositol 3-phosphate + H2O <=> myo-Inositol + Orthophosphate (R01187, EC 3.1.3.25). Catalysed by myo-inositol-1(or 4)-monophosphatase: DCMF_19495.
  Starch <=> D-Glucose 1-phosphate. Starch + Orthophosphate <=> Amylose + D-Glucose 1-phosphate (R02111, EC 2.4.1.1). Catalysed by glycogen phosphorylase: DCMF_17740, DCMF_28755; 4-alpha-glucanotransferase: DCMF_28750.
  L-Homoserine <=> O-Succinyl-L-homoserine. Succinyl-CoA + L-Homoserine <=> CoA + O-Succinyl-L-homoserine (R01777, EC 2.3.1.46). Catalysed by homoserine O-succinyltransferase/O-acetyltransferase: DCMF_27280.
  O-Succinyl-L-homoserine <=> Succinate + L-Cystathionine. O-Succinyl-L-homoserine + L-Cysteine <=> L-Cystathionine + Succinate (R03260, EC 2.5.1.48). Catalysed by cystathionine gamma-synthase: DCMF_27535.
  Succinate <=> Succinyl-CoA. ATP + Succinate + CoA <=> ADP + Orthophosphate + Succinyl-CoA (R00405, EC 6.2.1.5). Catalysed by succinyl-CoA synthetase alpha subunit: DCMF_00460, DCMF_09425, DCMF_16030; succinyl-CoA synthetase beta subunit: DCMF_00455, DCMF_09430.
  Succinate <=> Fumarate. Quinone + Succinate <=> Hydroquinone + Fumarate (R02164, EC 1.3.5.1). Catalysed by succinate dehydrogenase flavoprotein subunit: DCMF_05520, DCMF_06105, DCMF_16020; succinate dehydrogenase iron-sulfur subunit: DCMF_05515, DCMF_06100, DCMF_16015; succinate dehydrogenase cytochrome b subunit: DCMF_05525, DCMF_06110, DCMF_16025.
  Succinate <=> Succinyl-CoA. Succinyl-CoA + Acetate <=> Acetyl-CoA + Succinate (R10343, EC 2.8.3.18). Catalysed by succinyl-CoA:acetate CoA-transferase: DCMF_00385.
  Succinate <=> Fumarate. Fumarate + Coenzyme M + Coenzyme B <=> Succinate + Coenzyme M 7-mercaptoheptanoylthreonine-phosphate heterodisulfide (R10660, EC 1.3.4.1). Catalysed by fumarate reductase (CoM/CoB) subunit A: DCMF_09465; fumarate reductase (CoM/CoB) subunit B: DCMF_14880.
  L-Threonine <=> Glycine. L-Threonine <=> Glycine + Acetaldehyde (R00751, EC 4.1.2.48). Catalysed by threonine aldolase: DCMF_18785, DCMF_21830.
  Fe-coproporphyrin III <=> Coproporphyrin III. Fe-coproporphyrin III + 2 H+ <=> Coproporphyrin III + Fe2+ (R11329, EC 4.99.1.9). Catalysed by protoporphyrin/coproporphyrin ferrochelatase: DCMF_13835.
  Aminofructose 6-phosphate <=> Iminoerythrose 4-phosphate. Aminofructose 6-phosphate + D-Ribose 5-phosphate <=> Iminoerythrose 4-phosphate + Sedoheptulose 7-phosphate (R06590, EC 2.2.1.1). Catalysed by transketolase: DCMF_15125, DCMF_15130.
  AMP <=> ADP. ATP + AMP <=> 2 ADP (R00127, EC 2.7.4.3). Catalysed by adenylate kinase: DCMF_22410.
  IMP <=> 1-(5'-Phosphoribosyl)-5-formamido-4-imidazolecarboxamide. IMP + H2O <=> 1-(5'-Phosphoribosyl)-5-formamido-4-imidazolecarboxamide (R01127, EC 3.5.4.10). Catalysed by phosphoribosylaminoimidazolecarboxamide formyltransferase / IMP cyclohydrolase: DCMF_00050.
  IMP <=> Xanthosine 5'-phosphate. IMP + NAD+ + H2O <=> Xanthosine 5'-phosphate + NADH + H+ (R01130, EC 1.1.1.205). Catalysed by IMP dehydrogenase: DCMF_05065.
  Xanthosine 5'-phosphate <=> Xanthine. Xanthosine 5'-phosphate + Diphosphate <=> Xanthine + 5-Phospho-alpha-D-ribose 1-diphosphate (R02142, EC 2.4.2.22, 2.4.2.8). Catalysed by hypoxanthine phosphoribosyltransferase: DCMF_13040; xanthine phosphoribosyltransferase: DCMF_17215.
  Xanthosine 5'-phosphate <=> Xanthosine. Xanthosine 5'-phosphate + H2O <=> Xanthosine + Orthophosphate (R02719, EC 3.1.3.5). Catalysed by 5'/3'-nucleotidase: DCMF_05665; 5'-nucleotidase / UDP-sugar diphosphatase: DCMF_02725.
  Xanthosine <=> Xanthine. Xanthosine + Orthophosphate <=> Xanthine + alpha-D-Ribose 1-phosphate (R02297, EC 2.4.2.1). Catalysed by purine/pyrimidine-nucleoside phosphorylase: DCMF_08455.
  L-Asparagine <=> L-Aspartate. ATP + L-Aspartate + L-Glutamine + H2O <=> AMP + Diphosphate + L-Asparagine + L-Glutamate (R00578, EC 6.3.5.4). Catalysed by asparagine synthase (glutamine-hydrolysing): DCMF_06265, DCMF_27300, DCMF_28485.
  N-Acetylornithine <=> L-Ornithine. N-Acetylornithine + H2O <=> Acetate + L-Ornithine (R00669, EC 3.5.1.16). Catalysed by acetylornithine deacetylase: DCMF_17330, DCMF_22735, DCMF_25550.
  Ethanol <=> Acetaldehyde. Ethanol + NAD+ <=> Acetaldehyde + NADH + H+ (R00754, EC 1.1.1.1). Catalysed by alcohol dehydrogenase: DCMF_09040, DCMF_16920.
  5-Phosphoribosylamine <=> 5-Phospho-alpha-D-ribose 1-diphosphate. 5-Phosphoribosylamine + Diphosphate + L-Glutamate <=> L-Glutamine + 5-Phospho-alpha-D-ribose 1-diphosphate + H2O (R01072, EC 2.4.2.14). Catalysed by amidophosphoribosyltransferase: DCMF_00035.
  L-Leucine <=> 4-Methyl-2-oxopentanoate. L-Leucine + H2O + NAD+ <=> 4-Methyl-2-oxopentanoate + Ammonia + NADH + H+ (R01088, EC 1.4.1.9). Catalysed by leucine dehydrogenase: DCMF_16555, DCMF_18320.
  L-Leucine <=> 4-Methyl-2-oxopentanoate. L-Leucine + 2-Oxoglutarate <=> 4-Methyl-2-oxopentanoate + L-Glutamate (R01090, EC 2.6.1.42). Catalysed by branched-chain amino acid aminotransferase: DCMF_10510, DCMF_11225.
  Butanoyl-CoA <=> Crotonoyl-CoA. Butanoyl-CoA + FAD <=> FADH2 + Crotonoyl-CoA (R01175, EC 1.3.8.1). Catalysed by butyryl-CoA dehydrogenase: DCMF_24525, DCMF_27835.
  beta-D-Glucose <=> beta-D-Glucose 6-phosphate. ATP + beta-D-Glucose <=> ADP + beta-D-Glucose 6-phosphate (R01600, EC 2.7.1.1). Catalysed by hexokinase: DCMF_05985.
  Apo-[acyl-carrier protein] <=> Acyl-carrier protein. CoA + Apo-[acyl-carrier protein] <=> Adenosine 3',5'-bisphosphate + Acyl-carrier protein (R01625, EC 2.7.8.7). Catalysed by holo-[acyl-carrier protein] synthase: DCMF_13150.
  alpha-D-Glucose <=> alpha-D-Glucose 6-phosphate. ATP + alpha-D-Glucose <=> ADP + alpha-D-Glucose 6-phosphate (R01786, EC 2.7.1.1). Catalysed by hexokinase: DCMF_05985.
  N-Acetylornithine <=> N-Acetyl-L-glutamate 5-semialdehyde. N-Acetylornithine + 2-Oxoglutarate <=> N-Acetyl-L-glutamate 5-semialdehyde + L-Glutamate (R02283, EC 2.6.1.11). Catalysed by acetylornithine/N-succinyldiaminopimelate aminotransferase: DCMF_22995.
  (R,R)-Butane-2,3-diol <=> (R)-Acetoin. (R,R)-Butane-2,3-diol + NAD+ <=> (R)-Acetoin + NADH + H+ (R02946, EC 1.1.1.4). Catalysed by (R,R)-butanediol dehydrogenase / meso-butanediol dehydrogenase / diacetyl reductase: DCMF_09410.
  (S)-3-Hydroxybutanoyl-CoA <=> Crotonoyl-CoA. (S)-3-Hydroxybutanoyl-CoA <=> Crotonoyl-CoA + H2O (R03026, EC 4.2.1.150). Catalysed by short-chain-enoyl-CoA hydratase: DCMF_06340, DCMF_17475, DCMF_19285.
  (S)-2-Methylbutanoyl-CoA <=> 2-Methylbut-2-enoyl-CoA. (S)-2-Methylbutanoyl-CoA + Acceptor <=> 2-Methylbut-2-enoyl-CoA + Reduced acceptor (R03172, EC 1.3.8.1). Catalysed by butyryl-CoA dehydrogenase: DCMF_24525, DCMF_27835.
  5-Phosphoribosylamine <=> 5'-Phosphoribosylglycinamide. ATP + 5-Phosphoribosylamine + Glycine <=> ADP + Orthophosphate + 5'-Phosphoribosylglycinamide (R04144, EC 6.3.4.13). Catalysed by phosphoribosylamine---glycine ligase: DCMF_00055.
  5'-Phosphoribosylglycinamide <=> 5'-Phosphoribosyl-N-formylglycinamide. 10-Formyltetrahydrofolate + 5'-Phosphoribosylglycinamide <=> Tetrahydrofolate + 5'-Phosphoribosyl-N-formylglycinamide (R04325, EC 2.1.2.2). Catalysed by phosphoribosylglycinamide formyltransferase 1: DCMF_00045.
  5'-Phosphoribosyl-N-formylglycinamide <=> 2-(Formamido)-N1-(5'-phosphoribosyl)acetamidine. ATP + 5'-Phosphoribosyl-N-formylglycinamide + L-Glutamine + H2O <=> ADP + Orthophosphate + 2-(Formamido)-N1-(5'-phosphoribosyl)acetamidine + L-Glutamate (R04463, EC 6.3.5.3). Catalysed by phosphoribosylformylglycinamidine synthase: DCMF_00160.
  2-(Formamido)-N1-(5'-phosphoribosyl)acetamidine <=> Aminoimidazole ribotide. ATP + 2-(Formamido)-N1-(5'-phosphoribosyl)acetamidine <=> ADP + Orthophosphate + Aminoimidazole ribotide (R04208, EC 6.3.3.1). Catalysed by phosphoribosylformylglycinamidine cyclo-ligase: DCMF_00040.
  5-Carboxyamino-1-(5-phospho-D-ribosyl)imidazole <=> 1-(5-Phospho-D-ribosyl)-5-amino-4-imidazolecarboxylate (R07405, EC 5.4.99.18). Catalysed by 5-(carboxyamino)imidazole ribonucleotide mutase: DCMF_00020.
  1-(5-Phospho-D-ribosyl)-5-amino-4-imidazolecarboxylate <=> 1-(5'-Phosphoribosyl)-5-amino-4-(N-succinocarboxamide)-imidazole. ATP + 1-(5-Phospho-D-ribosyl)-5-amino-4-imidazolecarboxylate + L-Aspartate <=> ADP + Orthophosphate + 1-(5'-Phosphoribosyl)-5-amino-4-(N-succinocarboxamide)-imidazole (R04591, EC 6.3.2.6). Catalysed by phosphoribosylaminoimidazole-succinocarboxamide synthase: DCMF_00030.
  1-(5'-Phosphoribosyl)-5-amino-4-(N-succinocarboxamide)-imidazole <=> 1-(5'-Phosphoribosyl)-5-amino-4-imidazolecarboxamide. 1-(5'-Phosphoribosyl)-5-amino-4-(N-succinocarboxamide)-imidazole <=> Fumarate + 1-(5'-Phosphoribosyl)-5-amino-4-imidazolecarboxamide (R04559, EC 4.3.2.2). Catalysed by adenylosuccinate lyase: DCMF_00025, DCMF_10275.
  1-(5'-Phosphoribosyl)-5-amino-4-imidazolecarboxamide <=> 1-(5'-Phosphoribosyl)-5-formamido-4-imidazolecarboxamide. 10-Formyltetrahydrofolate + 1-(5'-Phosphoribosyl)-5-amino-4-imidazolecarboxamide <=> Tetrahydrofolate + 1-(5'-Phosphoribosyl)-5-formamido-4-imidazolecarboxamide (R04560, EC 2.1.2.3). Catalysed by phosphoribosylaminoimidazolecarboxamide formyltransferase / IMP cyclohydrolase: DCMF_00050.
  2-Octaprenyl-6-methoxy-1,4-benzoquinone <=> 2-Octaprenyl-3-methyl-6-methoxy-1,4-benzoquinone. 2-Octaprenyl-6-methoxy-1,4-benzoquinone + S-Adenosyl-L-methionine <=> 2-Octaprenyl-3-methyl-6-methoxy-1,4-benzoquinone + S-Adenosyl-L-homocysteine (R04990). Catalysed by demethylmenaquinone methyltransferase / 2-methoxy-6-polyprenyl-1,4-benzoquinol methylase: DCMF_02765.
  meso-2,3-Butanediol <=> (S)-Acetoin. meso-2,3-Butanediol + NAD+ <=> (S)-Acetoin + NADH + H+ (R10504, EC 1.1.1.-). Catalysed by (R,R)-butanediol dehydrogenase / meso-butanediol dehydrogenase / diacetyl reductase: DCMF_09410.
  Links Very-long-chain (3R)-3-hydroxyacyl-[acyl-carrier protein] and Very-long-chain 3-oxoacyl-[acyl-carrier protein]. Very-long-chain (3R)-3-hydroxyacyl-[acyl-carrier protein] + NADP+ <=> Very-long-chain 3-oxoacyl-[acyl-carrier protein] + NADPH + H+ (R13263, EC 1.1.1.-). Catalysed by meromycolic acid 3-oxoacyl-[acyl-carrier protein] reductase: DCMF_21330.
  UDP-glucose <=> D-Glucose 1-phosphate. UTP + D-Glucose 1-phosphate <=> Diphosphate + UDP-glucose (R00289, EC 2.7.7.9). Catalysed by UTP--glucose-1-phosphate uridylyltransferase: DCMF_06775.
  D-Fructose <=> D-Fructose 6-phosphate. ATP + D-Fructose <=> ADP + D-Fructose 6-phosphate (R00760, EC 2.7.1.1). Catalysed by hexokinase: DCMF_05985.
  Sucrose <=> D-Fructose. Sucrose + H2O <=> D-Fructose + D-Glucose (R00801, EC 3.2.1.20). Catalysed by alpha-glucosidase: DCMF_28745.
  Enzyme N6-(dihydrolipoyl)lysine + NAD+ <=> Enzyme N6-(lipoyl)lysine + NADH + H+ (R07618, EC 1.8.1.4). Catalysed by dihydrolipoyl dehydrogenase: DCMF_01220, DCMF_21785.

## Other genes on the map
  DCMF_23575: pyruvate, phosphate dikinase [K01006; EC 2.7.9.1]
  DCMF_07595: phosphate--acyl-ACP acyltransferase [K03621; EC 2.3.1.274]
  DCMF_25045: hypothetical protein [K12251; EC 3.5.1.53]

## Modules complete in this genome
  Lysine biosynthesis, DAP aminotransferase pathway, aspartate => lysine (M00527)
  Valine/isoleucine biosynthesis, pyruvate => valine / 2-oxobutanoate => isoleucine (M00019)
  Cysteine biosynthesis, serine => cysteine (M00021)
  Shikimate pathway, phosphoenolpyruvate + erythrose-4P => chorismate (M00022)
  Tryptophan biosynthesis, chorismate => tryptophan (M00023)
  Pantothenate biosynthesis, valine/L-aspartate => pantothenate (M00119)
  Threonine biosynthesis, aspartate => homoserine => threonine (M00018)
  Leucine biosynthesis, 2-oxoisovalerate => 2-oxoisocaproate (M00432)
